AGORA2 Bacteroides uniformis dnLKV2: Inositol phosphate metabolism
Organism: Bacteroides uniformis dnLKV2
12 reactions and 13 genes.

reaction | equation | compartment | EC | gene rule | PMID
D-2,3-Dikety 4-deoxy-epi-inisitol dehydratase | D-2,3-Diketo 4-deoxy-epi-inositol + H2O => 5-Deoxy glucuronic acid + H+ | cytosol | 3.7.1.22 | C801_RS12975 | -
5-deoxy-glucuronate isomerase (EC 5.3.1.-) | 5-Deoxy glucuronic acid <=> 2-deoxy-5-keto-D-gluconic acid | cytosol | 5.3.1.30 | WP_016273754.1 | -
1-Phosphatidyl-1D-Myo-Inositol-3, 4-Bisphosphate 4-Phosphohydrolase | H2O + 1-phosphatidyl-1D-myo-inositol 3,4-bisphosphate(5-) => 1-phosphatidyl-1D-myo-inositol 3-phosphate(3-) + phosphate | cytosol | 3.1.3.66 | C801_RS11520 | -
Inositol-1, 4, 5-Trisphosphate 3-Kinase | ATP + 1D-myo-inositol 1,4,5-trisphosphate(6-) => ADP + H+ + 1D-myo-inositol 1,3,4,5-tetrakisphosphate(8-) | cytosol | - | C801_RS05560 or WP_016272647.1 | -
Myo-inositol-1-phosphate isomerase | 1D-myo-inositol 1-phosphate(2-) <=> D-Glucose 6-phosphate | cytosol | 5.5.1.4 | C801_RS11045 | -
Myo-Inositol 1-Phosphatase | H2O + 1D-myo-inositol 1-phosphate(2-) => myo-inositol + phosphate | cytosol | 3.1.3.25 | C801_RS09230 or C801_RS03350 | -
inositol 2 dehydrogenase | myo-inositol + NAD+ => 2-Inosose + H+ + NADH | cytosol | 1.1.1.18 | C801_RS01005 or C801_RS01000 | -
Inositol-3, 4-Bisphosphate 4-Phosphatase | H2O + 1D-myo-Inositol 3,4-bisphosphate => 1D-myo-inositol 3-phosphate(2-) + phosphate | cytosol | 3.1.3.66 | C801_RS11520 | -
Myo-Inositol 3-Phosphatase | H2O + 1D-myo-inositol 3-phosphate(2-) => myo-inositol + phosphate | cytosol | 3.1.3.25 | C801_RS03350 or C801_RS09230 | -
Myo-Inositol 4-Phosphatase | H2O + 1D-myo-inositol 4-phosphate(2-) => myo-inositol + phosphate | cytosol | 3.1.3.25 | C801_RS03350 or C801_RS09230 | -
myo-Inositol-hexakisphosphate 6-phosphohydrolase | H2O + myo-inositol hexakisphosphate(12-) <=> myo-inositol 1,3,4,5,6-pentakisphosphate(10-) + phosphate | cytosol | - | C801_RS13915 or serB | -
ATP:1-phosphatidyl-1D-myo-inositol-4-phosphate 5-phosphotransferase | ATP + 1-phosphatidyl-1D-myo-inositol 4-phosphate(3-) <=> ADP + H+ + phosphatidylinositol 4,5-bisphosphate | cytosol | - | WP_016272059.1 | -